One subsystem of SRR9206171.asm1 (Gibbons-Lab/2021_microbiome_course_data), a genome-scale metabolic model of an organism or community that the file does not name: 4 reactions and 3 genes.
The model file names no subsystems; reactions are grouped by the subsystem or pathway that their identifiers have in BiGG, VMH, KEGG or MetaCyc, so a group may be only a fragment of its pathway.

1. CT6PT
   CTP + D-Tagatose 6-phosphate => CDP + H+ + D-Tagatose 1,6-biphosphate  (cytosol)
   Genes: k141_0_105

2. Aldose 1-epimerase (galactose), EC 5.1.3.3
   Beta D-Galactose => D-Galactose  (cytosol)
   Genes: k141_44_22

3. Raffinose galactohydrolase, EC 3.2.1.22
   H2O + Raffinose => D-Galactose + Sucrose  (cytosol)
   Genes: k141_57_6

4. UT6PT
   D-Tagatose 6-phosphate + UTP => H+ + D-Tagatose 1,6-biphosphate + UDP  (cytosol)
   Genes: k141_0_105

Genes: k141_0_105, k141_44_22, k141_57_6

Subsystem: Galactose metabolism